A KEGG organism pathway
Organism: Yersinia pestis Antiqua (biovar Antiqua) (Prokaryotes > Bacteria > Enterobacteria > Yersinia)
The steps and any description are KEGG's general ones. This genome's genes are matched to them by orthology.

Reactions:
5-Fluoromuconolactone => 2-Maleylacetate. 5-Fluoromuconolactone + H2O <=> 2-Maleylacetate + Hydrofluoric acid (R08120, EC 3.1.1.45). Catalysed by carboxymethylenebutenolidase: YPA_0237.
4-Fluoromuconolactone => 2-Maleylacetate. 4-Fluoromuconolactone + H2O <=> 2-Maleylacetate + Hydrofluoric acid (R08121, EC 3.1.1.45). Catalysed by carboxymethylenebutenolidase: YPA_0237.

The pathway described above: Fluorobenzoate degradation - Yersinia pestis Antiqua (biovar Antiqua)
KEGG pathway ypa00364
Class: Metabolism > Xenobiotics biodegradation and metabolism
